Propanoate metabolism in Lactiplantibacillus plantarum
Subsystem of Lactobacillus plantarum strain M92C (Tjmoutinho/Lactobacillus), a genome-scale metabolic model of Lactiplantibacillus plantarum. It holds 8 reactions and 15 genes.
The model file names no subsystems; reactions are grouped by the subsystem or pathway that their identifiers have in BiGG, VMH, KEGG or MetaCyc, so a group may be only a fragment of its pathway.

1. (S)-2-Methyl-3-oxopropanoyl-CoA:pyruvate carboxyltransferase (rxn00678_c), EC 2.1.3.1
   Pyruvate + D-methylmalonyl-CoA <=> Oxaloacetate + Propionyl-CoA  (cytosol)
   Genes: 1590_._596_._peg_._1195

2. Malonyl-CoA:pyruvate carboxytransferase (rxn00258_c), EC 2.1.3.1
   Pyruvate + Malonyl-CoA <=> Acetyl-CoA + Oxaloacetate  (cytosol)
   Genes: 1590_._596_._peg_._1195

3. propanoyl-CoA:formate C-propanoyltransferase (rxn04794_c), EC 2.3.1.-, 2.3.1.54
   CoA + 2-Oxobutyrate <=> Formate + Propionyl-CoA  (cytosol)
   Genes: 1590_._596_._peg_._941

4. propanoyl-CoA:phosphate propanoyltransferase (rxn00670_c), EC 2.3.1.-, 2.3.1.222, 2.3.1.8
   Phosphate + Propionyl-CoA <=> CoA + Propionyl phosphate  (cytosol)
   Genes: 1590_._596_._peg_._2162

5. ATP:propanoate phosphotransferase (rxn00985_c), EC 2.7.2.1, 2.7.2.15
   ATP + Propionate <=> ADP + Propionyl phosphate  (cytosol)
   Genes: 1590_._596_._peg_._1173 or 1590_._596_._peg_._2280 or 1590_._596_._peg_._931

6. 3-oxopropanoate:NADP+ oxidoreductase (CoA-malonylating) (rxn00532_c), EC 1.2.1.-, 1.2.1.18, 1.2.1.75
   NADP + CoA + 3-Oxopropanoate <=> NADPH + H+ + Malonyl-CoA  (cytosol)
   Genes: 1590_._596_._peg_._3091 or 1590_._596_._peg_._662

7. Propane-1,3-diol:NAD+ 1-oxidoreductase (rxn01710_c), EC 1.1.1.1, 1.1.1.202
   NADH + H+ + Propanal <=> NAD + Optal  (cytosol)
   Genes: 1590_._596_._peg_._321 or 1590_._596_._peg_._322

8. 2-Hydroxybutyrate:NAD+ oxidoreductase (rxn00741_c), EC 1.1.1.27
   NAD + 2-Hydroxybutyrate <=> NADH + H+ + 2-Oxobutyrate  (cytosol)
   Genes: 1590_._596_._peg_._1795 or 1590_._596_._peg_._2600 or 1590_._596_._peg_._2800 or 1590_._596_._peg_._2934 or 1590_._596_._peg_._343